Metabolite Repair in an organism or community that the file does not name
Subsystem of SRR9206312.asm1 (Gibbons-Lab/2021_microbiome_course_data), a genome-scale metabolic model of an organism or community that the file does not name. It holds 8 reactions and 2 genes.
The model file names no subsystems; reactions are grouped by the subsystem or pathway that their identifiers have in BiGG, VMH, KEGG or MetaCyc, so a group may be only a fragment of its pathway.

reaction | equation | compartment | EC | gene rule | PMID
NADH hydratase | H2O + NADH → (R)-NADHX | cytosol | - | k141_20_74 (can also be spontaneous) | -
NADHX epimerase | Adenosine 5'-(3-{5-[(2S)-5-carbamoyl-2-hydroxy-3,4-dihydropyridin-1-yl]-5-deoxy-?-D-ribofuranosyl} dihydrogen diphosphate) ⇌ (R)-NADHX | cytosol | - | k141_53_108 | -
NADH hydratase | H2O + NADH → Adenosine 5'-(3-{5-[(2S)-5-carbamoyl-2-hydroxy-3,4-dihydropyridin-1-yl]-5-deoxy-?-D-ribofuranosyl} dihydrogen diphosphate) | cytosol | - | k141_20_74 (can also be spontaneous) | -
NADHX dehydratase | ADP + Adenosine 5'-(3-{5-[(2S)-5-carbamoyl-2-hydroxy-3,4-dihydropyridin-1-yl]-5-deoxy-?-D-ribofuranosyl} dihydrogen diphosphate) → AMP + H+ + NADH + Phosphate | cytosol | - | k141_53_108 | -
NADPH hydratase | H2O + NADPH → (R)-NADPHX | cytosol | - | k141_20_74 (can also be spontaneous) | -
NADPHX epimerase | (R)-NADPHX ⇌ (S)-NADPHX | cytosol | - | k141_53_108 | -
NADPHX dehydratase | ADP + (S)-NADPHX → AMP + H+ + NADPH + Phosphate | cytosol | - | k141_53_108 | -
NADPH hydratase | H2O + NADPH → (S)-NADPHX | cytosol | - | k141_20_74 (can also be spontaneous) | -

Genes: k141_20_74, k141_53_108